Model Exported from COBRA Toolbox (emilpaulitz/PCM): Arginine and proline metabolism
Organism: Arabidopsis thaliana
21 reactions and 28 genes.

1. L-proline:NADP+ 5-oxidoreductase (R01251), EC 1.5.1.2
   NADP+ + L-Proline <=> NADPH + 2 H+, proton + (S)-1-pyrroline-5-carboxylate  (chloroplast)

2. 2-(Nomega-L-arginino)succinate arginine-lyase (fumarate-forming) (R01086), EC 4.3.2.1
   N-(L-Arginino)succinate <=> L-Arginine + 2 H+, proton + Fumarate  (chloroplast)

3. L-arginine amidinohydrolase (R00551), EC 3.5.3.1
   H2O, water + L-Arginine <=> L-Ornithine + Urea  (chloroplast)
   Genes: ARGAH2 [At4g08870]
   Note: Imported from aragem model, gpr from Uniprot

4. Carbamoyl-phosphate:L-ornithine carbamoyltransferase (R01398), EC 2.1.3.3
   L-Ornithine + Carbamoyl phosphate <=> Orthophosphate + L-Citrulline  (chloroplast)

5. L-Citrulline:L-aspartate ligase (AMP-forming) (R01954), EC 6.3.4.5
   Adenosine 5-triphosphate + Aspartate + L-Citrulline => Diphosphate, Pyrophosphate + Adenosine 5-monophosphate + N-(L-Arginino)succinate  (chloroplast)
   Genes: lcl_JABCRI010000004.1_prot_KAF8408398.1_1611 or lcl_JABCRI010000010.1_prot_KAF8399919.1_1288

6. L-ornithine:2-oxo-acid aminotransferase (R00667), EC 2.6.1.13
   alpha-Ketoglutarate, 2-Oxoglutarate + L-Ornithine + H+, proton <=> Glutamate + L-glutamic  (chloroplast)
   Genes: GRMZM2G119583_T02.CDS or GRMZM2G119583_T01.CDS or GRMZM2G005973_T01.CDS
   Note: Evidence and GPR from Uniprot or BRENDA

7. L-alanine:2-oxoglutarate aminotransferase (R00258), EC 2.6.1.2
   alpha-Ketoglutarate, 2-Oxoglutarate + L-Alanine <=> Pyruvate + Glutamate  (chloroplast)
   Genes: lcl_JABCRI010000009.1_prot_KAF8401169.1_1060 or lcl_JABCRI010000023.1_prot_KAF8378242.1_258

8. L-Aspartate:2-oxoglutarate aminotransferase (R00355), EC 2.6.1.1
   alpha-Ketoglutarate, 2-Oxoglutarate + Aspartate <=> Glutamate + Oxaloacetate  (chloroplast)
   Genes: HHK36_009434 or HHK36_013857 or lcl_JABCRI010000009.1_prot_KAF8400558.1_449

9. N2-Acetyl-L-ornithine:2-oxoglutarate aminotransferase (R02283), EC 2.6.1.11
   alpha-Ketoglutarate, 2-Oxoglutarate + H+, proton + N-Acetylornithine <=> Glutamate + N-Acetyl-L-glutamate 5-semialdehyde  (chloroplast)
   Genes: HHK36_021183

10. L-glutamate:NADP+ oxidoreductase (deaminating) (R00248), EC 1.4.1.13, 1.4.1.3, 1.4.1.4
   H2O, water + NADP+ + Glutamate <=> NADPH + Ammonia + alpha-Ketoglutarate, 2-Oxoglutarate + H+, proton  (chloroplast)
   Genes: P28998
   Note: Imported from aragem model, gpr from Uniprot

11. L-glutamate:NAD+ oxidoreductase (deaminating) (R00243), EC 1.4.1.14, 1.4.1.2, 1.4.1.3
   H2O, water + NAD+ + Glutamate <=> NADH + Ammonia + alpha-Ketoglutarate, 2-Oxoglutarate + H+, proton  (chloroplast)
   Genes: GLT1 [At5g53460]
   Note: Imported from aragem model, gpr from Uniprot

12. ATP:N-acetyl-L-glutamate 5-phosphotransferase (R02649), EC 2.7.2.8
   Adenosine 5-triphosphate + H+, proton + N-Acetyl-L-glutamate <=> Adenosine 5-diphosphate + N-Acetyl-L-glutamate 5-phosphate  (chloroplast)
   Genes: HHK36_000397

13. N-acetyl-L-glutamate-5-semialdehyde:NADP+ 5-oxidoreductase (phosphrylating) (R03443), EC 1.2.1.38
   NADP+ + Orthophosphate + H+, proton + N-Acetyl-L-glutamate 5-semialdehyde <=> NADPH + N-Acetyl-L-glutamate 5-phosphate  (chloroplast)
   Genes: lcl_JABCRI010000002.1_prot_KAF8409986.1_157

14. (spontaneous) (R03314)
   L-glutamic <=> H2O, water + H+, proton + (S)-1-pyrroline-5-carboxylate  (chloroplast)

15. L-glutamine amidohydrolase (R00256), EC 1.4.7.1, 2.6.1.85, 6.3.4.2, 6.3.5.5
   H2O, water + Glutamine => Ammonia + Glutamate  (chloroplast)
   Genes: lcl_JABCRI010000021.1_prot_KAF8380054.1_187

16. acetyl-CoA:L-glutamate N-acetyltransferase (R00259), EC 2.3.1.1
   [FA0705] CoA 2:0 [Acetyl coenzyme A] + Glutamate + H+, proton <=> CoA + N-Acetyl-L-glutamate  (chloroplast)
   Genes: AT2G37500 [At2g37500] or NAGS2 [At4g37670] or NAGS1 [At2g22910]

17. CBP synthase (CBPS_h), EC 6.3.5.5
   H2O, water + 2 Adenosine 5-triphosphate + Glutamine + Bicarbonate => 2 Adenosine 5-diphosphate + Orthophosphate + Glutamate + 2 H+, proton + Carbamoyl phosphate  (chloroplast)
   Genes: (lcl_JABCRI010000011.1_prot_KAF8397638.1_561 or lcl_JABCRI010000012.1_prot_KAF8396634.1_682) and lcl_JABCRI010000024.1_prot_KAF8377167.1_261

18. carbon-dioxide:ammonia ligase (ADP-forming,carbamate-phosphorylating) (R00149), EC 6.3.4.16
   H2O, water + 2 Adenosine 5-triphosphate + CO2, carbon dioxide + Ammonia => 2 Adenosine 5-diphosphate + Orthophosphate + 3 H+, proton + Carbamoyl phosphate  (chloroplast)
   Genes: CARB [At1g29900]
   Note: Imported from aragem model, gpr from Uniprot

19. agmatine amidinohydrolase (R01157), EC 3.5.3.11
   H2O, water + Agmatine => Urea + Putrescine  (chloroplast)
   Genes: ARGAH2 [At4g08870]
   Note: Imported from aragem model, gpr from Uniprot

20. N2-acetyl-L-ornithine amidohydrolase (R00669), EC 3.5.1.14, 3.5.1.16
   H2O, water + N-Acetylornithine => Acetate + L-Ornithine + H+, proton  (chloroplast)
   Genes: Potri.001G143200 or Potri.003G091100
   Note: Evidence and GPR from Uniprot or BRENDA

21. L-arginine carboxy-lyase (agmatine-forming) (R00566), EC 4.1.1.19
   L-Arginine => CO2, carbon dioxide + Agmatine  (chloroplast)
   Genes: ADC2 [At4g34710] or ADC1 [At2g16500]
   Note: Imported from aragem model, gpr from Uniprot

Genes: lcl_JABCRI010000021.1_prot_KAF8380054.1_187, lcl_JABCRI010000009.1_prot_KAF8401169.1_1060, lcl_JABCRI010000023.1_prot_KAF8378242.1_258, HHK36_009434, HHK36_013857, lcl_JABCRI010000009.1_prot_KAF8400558.1_449, lcl_JABCRI010000004.1_prot_KAF8408398.1_1611, lcl_JABCRI010000010.1_prot_KAF8399919.1_1288, HHK36_021183, HHK36_000397, lcl_JABCRI010000002.1_prot_KAF8409986.1_157, lcl_JABCRI010000011.1_prot_KAF8397638.1_561, lcl_JABCRI010000012.1_prot_KAF8396634.1_682, lcl_JABCRI010000024.1_prot_KAF8377167.1_261, CARB, P28998, AT2G37500, NAGS2, NAGS1, ARGAH2, ADC2, ADC1, GLT1, GRMZM2G119583_T02.CDS, GRMZM2G119583_T01.CDS, GRMZM2G005973_T01.CDS, Potri.001G143200, Potri.003G091100